target_model_Cluster22_t1pks (kaist-sbml/gem): Fatty acid biosynthesis
Organism: an organism or community that the file does not name
3 reactions and 2 genes.

reaction | equation | compartment | EC | gene rule | PMID
Palmitate:CoA ligase (AMP-forming) | Palmitoyl-CoA (n-C16:0CoA) + AMP + Diphosphate ⇌ ATP + Hexadecanoate (n-C16:0) + CoA | cytoplasm | - | XNR_RS00120 | -
Acyl-[acyl-carrier-protein],hydrogen-donor:oxygen oxidoreductase | Octadecanoyl-ACP (n-C18:0ACP) + a reduced electron acceptor + O2 ⇌ A + cis-octadec-11-enoyl-[acyl-carrier protein] (n-C18:1) + 2 H2O | cytoplasm | - | XNR_RS01545 | -
rxn12017 | A + Hexadecenoyl-[acyl-carrier protein] + 2 H2O ⇌ palmitoyl-[acyl-carrier protein] + a reduced electron acceptor + O2 | cytoplasm | - | XNR_RS01545 | -

Genes: XNR_RS01545, XNR_RS00120